One subsystem of AGORA2 Streptococcus mutans TCI 152, a genome-scale metabolic model of Streptococcus mutans TCI 152, version 2.01: 11 reactions and 11 genes.

1. Lysine biosynthesis AAA pathway 2/AcetylCoA to Lysine
   N2-Acetyl-L-aminoadipyl-delta-phosphate + NADPH => N2-Acetyl-L-aminoadipate semialdehyde + NADP+ + phosphate  (cytosol)
   Genes: K7K_RS0104320 or I6L88_RS04405 [WP_002263802.1]
   MetaNetX MNXR22677

2. Acetyl-L,L-diaminopimelate aminotransferase, EC 2.6.1.-
   2-Oxoglutarate + N6-Acetyl-LL-2,6-diaminoheptanedioate <=> N Acetyl L 2 amino 6 oxopimelate + L-glutamate  (cytosol)
   Genes: K7K_RS0100140
   MetaNetX MNXR36038

3. N6-(L-1,3-Dicarboxypropyl)-L-lysine:NAD+ oxidoreductase
   H2O + NAD+ + L-saccharopinate(1-) <=> L-allysine + L-glutamate + H+ + NADH  (cytosol)
   Genes: I6L88_RS03120 [WP_002268538.1]
   MetaNetX MNXR70279

4. N2-(D-1-carboxylethyl)-L-lysine:NADP+ oxidoreductase (L-lysine-forming)
   H2O + Lysopine + NADP+ <=> H+ + L-lysine + NADPH + Pyruvate  (cytosol)
   Genes: K7K_RS0108555 or WP_019805178.1

5. dihydrodipicolinate synthase, EC 4.3.3.7
   L-Aspartate 4-semialdehyde + Pyruvate => 2,3-Dihydrodipicolinate + 2 H2O + H+  (cytosol)
   MetaNetX MNXR1557

6. dihydrodipicolinate reductase (NADPH), EC 1.3.1.26
   2,3-Dihydrodipicolinate + H+ + NADPH => NADP+ + 2,3,4,5-Tetrahydrodipicolinate  (cytosol)
   Genes: WP_002268141.1
   MetaNetX MNXR1556

7. 2,3,4,5-Tetrahydrodipicolinate:NAD+ oxidoreductase
   NAD+ + 2,3,4,5-Tetrahydrodipicolinate <=> 2,3-Dihydrodipicolinate + H+ + NADH  (cytosol)
   Genes: WP_002268141.1

8. N-acetyl-L,L-diaminopimelate deacetylase irreversible
   H2O + N6-Acetyl-LL-2,6-diaminoheptanedioate => LL-2,6-Diaminoheptanedioate + Acetate  (cytosol)
   Genes: K7K_RS0101305

9. diaminopimelate epimerase, EC 5.1.1.7
   LL-2,6-Diaminoheptanedioate <=> meso-2,6-Diaminoheptanedioate  (cytosol)
   Genes: WP_019805074.1
   MetaNetX MNXR1432

10. diaminopimelate decarboxylase, EC 4.1.1.20
   meso-2,6-Diaminoheptanedioate + H+ => CO2 + L-lysine  (cytosol)
   Genes: K7K_RS0107540 or WP_019319434.1
   MetaNetX MNXR1430

11. L-2-Amino-6-oxopimelate conversion to 2,3,4,5-Tetrahydrodipicolinate (spontaneous)
   L-2-Amino-6-oxopimelate => H2O + H+ + 2,3,4,5-Tetrahydrodipicolinate  (cytosol)
   MetaNetX MNXR15641

Subsystem: Lysine metabolism